SRR9221912.asm1 (Gibbons-Lab/2021_microbiome_course_data), a genome-scale metabolic model of an organism or community that the file does not name: subsystems with one or two reactions
The model file names no subsystems; reactions are grouped by the subsystem or pathway that their identifiers have in BiGG, VMH, KEGG or MetaCyc, so a group may be only a fragment of its pathway.

1 2 Propanediol Catabolism
- (R)-Propane-1,2-diol => H2O + Propanal in the cytosol. R Propane 1 2 diol dehydratase, no gene assigned.

Alternate Carbon
- H+ + L-Lactaldehyde + NADPH <=> 1,3-Propanediol + NADP+ in the cytosol. 1,3-propanediol dehydrogenase, encoded by k141_28_14.

Pantothenate and CoA biosynthesis
- 2-Dehydropantoate <=> 3-Methyl-2-oxobutanoate + Formaldehyde in the cytosol. 2-dehydropantoate formaldehyde-lyase (3-methyl-2-oxobutanoate-forming) (EC 2.1.2.11, 4.1.2.12), encoded by k141_49_117.
- Beta-Alanine + ATP + (R)-Pantoate => AMP + H+ + (R)-Pantothenate + Diphosphate in the cytosol. Pantoate---beta-alanine ligase (EC 6.3.2.1), encoded by k141_49_116.

Alanine, aspartate and glutamate metabolism
- 2-Oxoglutarate + Beta-Alanine <=> L-Glutamate + Malonate semialdehyde in the cytosol. 3-Aminopropanoate 2-oxoglutarate aminotransferase, encoded by k141_15_78.

Benzoate degradation
- CoA + 3-Oxoadipyl-CoA => Acetyl-CoA + Succinyl-CoA in the cytosol. 3-oxoadipyl-CoA thiolase (EC 2.3.1.16, 2.3.1.174), encoded by k141_47_197.

Urea cycle and metabolism of amino groups
- 4-Aminobutanal + H2O + NADP+ <=> 4-Aminobutanoate + 2 H+ + NADPH in the cytosol. 4-Aminobutyraldehyde:NAD+ oxidoreductase (EC 1.2.1.3), encoded by k141_12_30.

Aromatic Acid Breakdown
- 4-Hydroxyphenylacetaldehyde + H2O + NAD+ <=> 4-Hydroxyphenylacetate + 2 H+ + NADH in the cytosol. Aldehyde dehydrogenase  4 hydroxyphenylacetaldehyde  NAD (EC 1.2.1.53), encoded by k141_12_30.

PHB byosynthesis
- Acetoacetyl-CoA + H+ + NADPH <=> (R)-3-Hydroxybutyryl-CoA + NADP+ in the cytosol. Acetoacetyl CoA reductase (EC 1.1.1.36), no gene assigned.

Aminosugars metabolism
- N-Acetyl-D-glucosamine 6-phosphate <=> N-Acetyl-D-glucosamine 1-phosphate in the cytosol. Phosphoacetylglucosamine mutase (EC 5.4.2.3), encoded by k141_15_50.

Alternate Carbon, Butanediol Metabolism
- R Acetoin + CoA + NAD+ => Acetaldehyde + Acetyl-CoA + H+ + NADH in the cytosol. Acetoin dehydrogenase, encoded by k141_25_103 or k141_49_136.

Vitamins & Cofactor Biosynthesis
- Adenosyl cobinamide + H2O <=> Adenosyl-cobyric acid + 1-Aminopropan-2-ol in the cytosol. MNXR85327 (EC 3.5.1.90), encoded by k141_26_40.

Thiamine metabolism
- 5-amino-1-(5-phospho-D-ribosyl)imidazole + 2 H+ => 4-Amino-5-hydroxymethyl-2-methylpyrimidine + Glycolaldehyde + Phosphate in the cytosol. 4 amino 5 hydroxymethyl 2 methylpyrimidine synthetase, encoded by k141_28_250.
- H2O + Thiamin monophosphate => Phosphate + Thiamin in the cytosol. Thiamin phosphatase (EC 3.1.3.2), encoded by k141_44_14.

Coenzymes and prosthetic groups
- 5-amino-1-(5-phospho-D-ribosyl)imidazole + H2O => 4-Amino-5-hydroxymethyl-2-methylpyrimidine + Glycolaldehyde + 0.5 O2 + Phosphate in the cytosol. 4 amino 5 hydroxymethyl 2 methylpyrimidine synthetase, encoded by k141_28_250 or k141_28_95.
- Dethiobiotin + 2 Sulfur => Biotin + Hydrogen sulfide in the cytosol. Biotin synthase (EC 2.8.1.6), encoded by k141_15_74.

IMP Biosynthesis
- 5-amino-1-(5-phospho-D-ribosyl)imidazole + CO2 <=> 5-amino-1-(5-phospho-D-ribosyl)imidazole-4-carboxylate + H+ in the cytosol. Phosphoribosylaminoimidazole carboxylase (EC 4.1.1.21), encoded by k141_48_11.

Lysine degradation
- H2O + (S)-Methylmalonate semialdehyde + NAD+ <=> 2 H+ + Methylmalonate + NADH in the cytosol. ALDH_1, no gene assigned.
- Acetoacetate + Butanoyl-CoA => Acetoacetyl-CoA + Butyrate (n-C4:0) in the cytosol. BUTCT2, encoded by k141_47_195 and k141_47_196.

beta-Alanine metabolism
- Beta-Alanine + Pyruvate <=> L-Alanine + Malonate semialdehyde in the cytosol. B alanine pyruvate aminotransferase (EC 2.6.1.18), encoded by k141_15_78.

Cofactor and Prosthetic Group Biosynthesis, Pantothenate and CoA Biosynthesis
- ATP + H+ + Pantetheine 4'-phosphate => Dephospho-CoA + Diphosphate in the cytosol. ATP:pantetheine-4'-phosphate adenylyltransferase (EC 2.7.7.3), encoded by k141_47_113.

Alternate Carbon and Nitrogen source, Nucleotide Metabolism
- 3-Ureidoisobutyrate + H2O + 2 H+ => L-3-Amino-isobutanoate + CO2 + Ammonium in the cytosol. Beta ureidopropionase, encoded by k141_11_2.

Cell Envelope Biosynthesis, Cellulose Metabolism
- H2O [cytosol] + 4 UDPglucose [cytosol] => Cellulose (n=4 repeating units) [periplasm] + 4 H+ [cytosol] + 4 UDP [cytosol]. Cellulose synthase  UDP forming, no gene assigned.

Other function
- Choline + FAD => Betaine aldehyde + FADH2 in the cytosol. Choline dehydrogenase  FAD dependent (EC 1.1.99.1), encoded by k141_28_14.

Alternate Carbon and Nitrogen source, Ectoine Metabolism
- L-2,4-Diaminobutanoate + 2-Oxoglutarate + H+ <=> L-Aspartate 4-semialdehyde + L-Glutamate in the cytosol. DABA aminotransferase, encoded by k141_15_78.

Pyrimidine Biosynthesis
- NADH + Orotate + H+ => (S)-Dihydroorotate + NAD+ in the cytosol. Dihydoorotic acid dehydrogenase (EC 1.3.1.14), encoded by k141_17_49.

Alternate Carbon, Ascorbate and Aldarate Metabolism
- 2,5-diketo-D-gluconate + H+ + NADPH => 2-Dehydro-D-gluconate + NADP+ in the cytosol. 2 5 diketo D gluconate reductase, no gene assigned.
- D-Glucuronate + H2O + NAD+ <=> D-Glucarate + 2 H+ + NADH in the cytosol. Glucoronate dehydrogenase, no gene assigned.

Methionine Salvage
- 2,3-diketo-5-methylthio-1-phosphopentane + H2O => 1,2-Dihydroxy-5-(methylthio)pent-1-en-3-one + Phosphate in the cytosol. Enolase-phosphatase E1 (EC 3.1.3.77), no gene assigned.

Energy Metabolism
- FADH2 + Menaquinone 8 => FAD + Menaquinol 8 in the cytosol. Menaquinone:FAD oxidoreductase, encoded by k141_47_228 or (k141_47_227 and k141_47_228).

Methane metabolism
- Formate + NAD+ => CO2 + NADH in the cytosol. Formate dehydrogenase (EC 1.2.1.2), encoded by k141_13_115 or k141_28_312 or k141_47_101 or (k141_13_114 and k141_13_115).

Phosphate and sulfur
- Flavin mononucleotide reduced C17H21N4O9P + Hexanesulfonate + O2 => FMN C17H19N4O9P + H2O + H+ + Hexanal + Sulfite in the cytosol. FMN dependent monooxygenase  hexanesulfonate, no gene assigned.
- Flavin mononucleotide reduced C17H21N4O9P + O2 + Taurine => Aminoacetaldehyde C2H5NO + FMN C17H19N4O9P + H2O + H+ + Sulfite in the cytosol. FMN dependent monooxygenase  taurine, no gene assigned.

One carbon pool by folate
- N1-(5-Phospho-D-ribosyl)glycinamide + H2O + 5,10-Methenyltetrahydrofolate => N2-Formyl-N1-(5-phospho-D-ribosyl)glycinamide + 2 H+ + 5,6,7,8-Tetrahydrofolate in the cytosol. FGFT_1, encoded by k141_48_14.
- S Aminomethyldihydrolipoylprotein CH6NS2X + 5,6,7,8-Tetrahydrofolate => Dihydrolipolprotein H2S2X + 5,10-Methylenetetrahydrofolate + Ammonium in the cytosol. Glycine cleavage complex (EC 2.1.2.10), no gene assigned.

Membrane bioenergetics
- FMN C17H19N4O9P + H+ + NADPH => Flavin mononucleotide reduced C17H21N4O9P + NADP+ in the cytosol. FMN reductase  NADPH dependent, no gene assigned.
- 2 H+ [cytosol] + Menaquinol 7 [cytosol] + Nitrate [cytosol] => H2O [cytosol] + 2 H+ [extracellular space] + Menaquinone 7 [cytosol] + Nitrite [cytosol]. Nitrate reductase, encoded by k141_44_66.

Cholesterol metabolism
- Farnesyl diphosphate + Isopentenyl diphosphate => Geranylgeranyl diphosphate + Diphosphate in the cytosol. Farnesyltranstransferase (EC 2.5.1.29), encoded by k141_47_324 or k141_47_395.
- Acetoacetyl-CoA + Acetyl-CoA + H2O => CoA + H+ + Hydroxymethylglutaryl CoA in the cytosol. Hydroxymethylglutaryl CoA synthase (EC 2.3.3.10), no gene assigned.

PEP-dependent transporter
- L-fuculose [extracellular space] + Phosphoenolpyruvate [cytosol] => L-Fuculose 1-phosphate [cytosol] + Pyruvate [cytosol]. FUCpts, no gene assigned.

Glutathione metabolism
- 2 Reduced glutathione + Hydrogen peroxide => Oxidized glutathione + 2 H2O in the cytosol. Glutathione peridoxase (EC 1.11.1.9), encoded by k141_25_102.

Hydrogen production
- H+ + NADPH <=> Hydrogen + NADP+ in the cytosol. Bidirectional [NiFe] Hydrogenase (EC 1.12.1.3, 1.12.1.5), encoded by k141_13_111 and k141_13_114 and k141_13_115.

Nitrite metabolism
- 2 H+ + Hydroxylamine + NADH <=> H2O + NAD+ + Ammonium in the cytosol. Hydroxylamine reductase (EC 1.7.1.10, 1.7.99.1), encoded by k141_49_44.
- Nitrate + Reduced thioredoxin => H2O + Nitrite + Oxidized thioredoxin in the cytosol. NTRARz, encoded by k141_25_102.

Sulfite metabolism
- Mercaptopyruvate + Sulfite => Pyruvate + Thiosulfate in the cytosol. 3-Mercaptopyruvate:Cyanide Sulfurtransferase, no gene assigned.

Citrate cycle (TCA cycle)
- Isocitrate + NAD+ <=> 2-Oxoglutarate + CO2 + NADH in the cytosol. Isocitrate dehydrogenase (NAD) (EC 1.1.1.286, 1.1.1.41), encoded by k141_25_90.

Fatty acid elongation
- Acetyl-CoA + 20 H+ + 7 Malonyl CoA + 14 NADPH => 7 CO2 + 8 CoA + 6 H2O + Hexadecanoate (n-C16:0) + 14 NADP+ in the cytosol. B-ketoacyl synthetase (palmitate, n-C16:0) (EC 2.3.1.41, 2.3.1.85), encoded by (k141_47_121 and k141_47_126) or (k141_47_122 and k141_47_123 and k141_47_126) or (k141_13_58 and k141_47_121 and k141_47_122 and k141_47_123 and k141_47_126).

Channel-type facilitator
- H+ [extracellular space] + Potassium [cytosol] => H+ [cytosol] + Potassium [extracellular space]. Potassium transport out via proton antiport, encoded by k141_26_64 or k141_47_97.
- Zinc [extracellular space] => Zinc [cytosol]. Cation Diffusion Facilitator (Cdf) Tcdb:2.A.4.2.3, encoded by k141_13_89 or k141_28_232 or k141_47_401.

L-alpha-aminoadipic acid (L-AAA) biosynthesis
- 2-Oxoglutarate + L-Lysine <=> L 2 Aminoadipate 6 semialdehyde + L-Glutamate in the cytosol. R00457, no gene assigned.

Photosynthesis
- H+ + NADPH + 0.5 O2 => H2O + NADP+ in the cytosol. Mehler reaction (EC 1.6.3.2), encoded by k141_25_123.

Cofactor and Prosthetic Group Biosynthesis, Terpenoid backbone biosynthesis
- 2-C-methyl-D-erythritol 4-phosphate + CTP + H+ => 4-(cytidine 5'-diphospho)-2-C-methyl-D-erythritol + Diphosphate in the cytosol. 2-C-methyl-D-erythritol 4-phosphate cytidylyltransferase, encoded by k141_25_129 or k141_47_381.

Cofactor biosynthesis: Folate biosynthesis
- 2 H+ + 5,10-Methylenetetrahydrofolate + NADPH => 5-Methyltetrahydrofolate + NADP+ in the cytosol. 5, 10 methylenetetrahydrofolate reductase NADPH (EC 1.5.1.20), encoded by k141_36_12.

Nicotinate and nicotinamide metabolism
- H+ + Nicotinate + 5-Phospho-alpha-D-ribose 1-diphosphate <=> Nicotinate D-ribonucleotide + Diphosphate in the cytosol. NAPRTase (rev) (EC 2.4.2.11), no gene assigned.
- L-Aspartate + NAD+ => 2 H+ + Iminoaspartate + NADH in the cytosol. L-aspartate oxidase (EC 1.4.1.21), no gene assigned.

Other
- H+ + Ammonia <=> Ammonium in the cytosol. Ammomnium proton dissociation, spontaneous (no gene).

Biomass and maintenance functions
- ATP + H2O => ADP + H+ + Phosphate in the cytosol. Nucleoside-triphosphatase (ATP) (EC 3.6.1.15, 3.6.1.3, 3.6.1.5, 3.6.1.8, 3.6.3.1, 3.6.3.10, 3.6.3.11, 3.6.3.12, 3.6.3.14, 3.6.3.15, 3.6.3.16, 3.6.3.17, 3.6.3.18, 3.6.3.19, 3.6.3.2, 3.6.3.20, 3.6.3.21, 3.6.3.22, 3.6.3.23, 3.6.3.24, 3.6.3.25, 3.6.3.26, 3.6.3.27, 3.6.3.28, 3.6.3.29, 3.6.3.3, 3.6.3.30, 3.6.3.31, 3.6.3.32, 3.6.3.33, 3.6.3.34, 3.6.3.35, 3.6.3.36, 3.6.3.37, 3.6.3.38, 3.6.3.39, 3.6.3.4, 3.6.3.40, 3.6.3.41, 3.6.3.42, 3.6.3.43, 3.6.3.44, 3.6.3.46, 3.6.3.47, 3.6.3.48, 3.6.3.49, 3.6.3.5, 3.6.3.50, 3.6.3.51, 3.6.3.52, 3.6.3.53, 3.6.3.54, 3.6.3.6, 3.6.3.7, 3.6.3.8, 3.6.3.9, 3.6.4.1, 3.6.4.10, 3.6.4.11, 3.6.4.12, 3.6.4.13, 3.6.4.2, 3.6.4.3, 3.6.4.4, 3.6.4.5, 3.6.4.6, 3.6.4.7, 3.6.4.8, 3.6.4.9), encoded by k141_25_92 or k141_44_14 or k141_44_7 or k141_47_186 or k141_47_433.
- ATP + H2O => ADP + H+ + Phosphate in the cytosol. ATP maintenance requirement (EC 3.6.1.15, 3.6.1.3, 3.6.1.5), no gene assigned.

Stickland Reaction
- (S)-3-Methyl-2-oxopentanoate + CoA + 4 H+ + NAD+ => CO2 + 2-methylbutanoyl-CoA + NADH in the cytosol. OIVD2E, no gene assigned.
- 3-Methyl-2-oxobutanoate + CoA + Oxidized ferredoxin => CO2 + Reduced ferredoxin + H+ + Isobutyryl-CoA in the cytosol. VOR2bE, encoded by k141_28_265.

Porphyrin and chlorophyll metabolism
- Dihydrosirohydrochlorin + NADP+ => H+ + NADPH + Sirohydrochlorin in the cytosol. PC2DHG, encoded by k141_49_73.

Phenylalanine metabolism
- H+ + L-Phenylalanine => CO2 + Phenethylamine in the cytosol. L-Phenylalanine carboxy-lyase (EC 4.1.1.28, 4.1.1.53), encoded by k141_28_307.
- H2O + O2 + Phenethylamine => Hydrogen peroxide + Ammonium + Phenylacetaldehyde in the cytosol. Phenethylamine oxidase (EC 1.4.3.21, 1.4.3.22, 1.4.3.4, 1.4.3.6), encoded by k141_25_103.

Aromatic Compounds Degradation, Phenylacetyl CoA Catabolom
- H2O + Phenethylamine + Pyrroloquinoline-quinone => Ammonium + Phenylacetaldehyde + Reduced pyrroloquinoline-quinone in the periplasm. Phenethylamine pqq  oxidoreductase  deaminating, encoded by k141_15_84.

Phosphonate and phosphate metabolism
- H2O + NAD+ + Phosphonate <=> 3 H+ + NADH + Phosphate in the cytosol. PHNO, encoded by k141_28_22 or k141_28_23.

Inorganic polyphosphates metabolism
- 47 GDP + Polyphosphate 50 => 47 GTP + Inorganic triphosphate in the cytosol. Polyphosphate utilization  GDP dependent, encoded by k141_28_304.
- 47 ATP + Inorganic triphosphate <=> 47 ADP + Polyphosphate 50 in the cytosol. Polyphosphate kinase  PolyP synthesis, encoded by k141_28_304.

CoA Biosynthesis
- D-4'-Phosphopantothenate + ATP + L-Cysteine => N-((R)-4-Phosphopantothenoyl)-L-cysteine + AMP + H+ + Diphosphate in the cytosol. 4'-Phosphopantothenate:L-cysteine ligase (EC 6.3.2.5), encoded by k141_47_423.

Nucleotides and nucleic acids
- ATP + N2-Formyl-N1-(5-phospho-D-ribosyl)glycinamide + L-Glutamine + H2O => ADP + 2-(Formamido)-N1-(5-phospho-D-ribosyl)acetamidine + L-Glutamate + 2 H+ + Phosphate in the cytosol. Phosphoribosylformylglycinamidine synthase (EC 6.3.5.3), encoded by k141_47_542.
- ATP + 2-(Formamido)-N1-(5-phospho-D-ribosyl)acetamidine => ADP + 5-amino-1-(5-phospho-D-ribosyl)imidazole + H+ + Phosphate in the cytosol. Phosphoribosylaminoimidazole synthetase (EC 6.3.3.1), encoded by k141_48_13.

Amino acid metabolism: Proline and Arginine metabolism
- 2-Oxoglutarate + O2 + L-Proline => Trans 4 Hydroxy L proline + CO2 + Succinate in the cytosol. Prolyl 4-hydroxylase (EC 1.14.11.2), no gene assigned.

Translation
- Alpha-D-Ribose 5-phosphate + Uracil => H2O + Pseudouridine 5 phosphate in the cytosol. Pseudouridylate synthase, encoded by k141_15_60 or k141_40_9.

Tetrahydrobiopterin
- 2-Amino-4-hydroxy-6-(erythro-1,2,3-trihydroxypropyl)dihydropteridine triphosphate => 6-Pyruvoyl-5,6,7,8-tetrahydropterin + Inorganic triphosphate in the cytosol. 6-pyruvoyltetrahydropterin synthase (EC 4.2.3.12), encoded by k141_13_104 or k141_47_241.

Pyridoxine Metabolism
- 2 Hydrogen peroxide + Pyridoxamine => 2 H2O + Ammonium + 0.5 O2 + Pyridoxal in the cytosol. Pyridoxal oxidase (EC 1.4.3.5), no gene assigned.

Pentose and glucuronate interconversions
- ATP + D-Ribulose => ADP + H+ + D-Ribulose 5-phosphate in the cytosol. D-ribulokinase (D-ribulose) (EC 2.7.1.16, 2.7.1.47), no gene assigned.

ROS Detoxification
- 2 H+ + 2 Superoxide anion => Hydrogen peroxide + O2 in the cytosol. Superoxide dismutase (EC 1.15.1.1), encoded by k141_26_78.

Aminosugar metabolism
- H2O + UDP-N-acetyl-D-glucosamine <=> N-Acetyl-D-mannosamine + H+ + UDP in the cytosol. UDP-N-acetyl-D-glucosamine 2-epimerase (Hydrolysis) (EC 3.2.1.183, 5.1.3.14, 5.1.3.7), encoded by k141_13_27 or k141_47_375.
- UDP-N-acetyl-D-glucosamine <=> UDP-N-acetyl-D-galactosamine in the cytosol. UDP-N-acetylglucosamine 4-epimerase (EC 5.1.3.2, 5.1.3.7), encoded by k141_36_21 or k141_47_375.

Cell Wall/Membrane/Envelope Metabolism
- N-Acetyl-D-glucosamine 1-phosphate + UTP + H+ => Diphosphate + UDP-N-acetyl-D-glucosamine in the cytosol. UDP-N-acetylglucosamine diphosphorylase, encoded by k141_13_11.
- Phosphoenolpyruvate + UDP-N-acetyl-D-glucosamine => Phosphate + UDP-N-acetyl-3-O-(1-carboxyvinyl)-D-glucosamine in the cytosol. UDP-N-acetylglucosamine 1-carboxyvinyltransferase, encoded by k141_13_38.

Amino sugar and nucleotide sugar metabolism
- H+ + NADH + UDP-N-acetyl-3-O-(1-carboxyvinyl)-D-glucosamine => NAD+ + UDP-N-acetylmuramate in the cytosol. UAGHD, encoded by k141_12_5.

Amino acid metabolism: Cysteine and Methionine metabolism
- O Acetyl L homoserine + Hydrogen sulfide => Acetate + L-Homocysteine + H+ in the cytosol. O-aceytlhomoserine thiol lyase, no gene assigned.